Valine, leucine and isoleucine degradation in Lactiplantibacillus plantarum
Subsystem of Lactobacillus plantarum strain LZ95 (Tjmoutinho/Lactobacillus), a genome-scale metabolic model of Lactiplantibacillus plantarum. It holds 3 reactions and 1 gene.
The model file names no subsystems; reactions are grouped by the subsystem or pathway that their identifiers have in BiGG, VMH, KEGG or MetaCyc, so a group may be only a fragment of its pathway.

reaction | equation | compartment | EC | gene rule | PMID
rxn01575_c: L-Isoleucine:2-oxoglutarate aminotransferase | 2-Oxoglutarate + L-Isoleucine <-> L-Glutamate + 3MOP | cytosol | 2.6.1.42 | 1590_._175_._peg_._1323 | -
rxn00903_c: L-Valine:2-oxoglutarate aminotransferase | 2-Oxoglutarate + L-Valine <-> L-Glutamate + 3-Methyl-2-oxobutanoate | cytosol | 2.6.1.42, 2.6.1.6 | 1590_._175_._peg_._1323 | -
rxn00806_c: L-Leucine:2-oxoglutarate aminotransferase | 2-Oxoglutarate + L-Leucine <-> L-Glutamate + 4MOP | cytosol | 2.6.1.42, 2.6.1.6, 2.6.1.67 | 1590_._175_._peg_._1323 | -